One subsystem of 1196169.3 (emmamglass/PATHGENN), a genome-scale metabolic model of Listeria monocytogenes serotype 1/2a str. 10-0933: 27 reactions and 31 genes.
The model file names no subsystems; reactions are grouped by the subsystem or pathway that their identifiers have in BiGG, VMH, KEGG or MetaCyc, so a group may be only a fragment of its pathway.
Identifiers like mpl:Mpal_1220 are KEGG genes, often of other species, which seem to stand in for this genome's matching genes.

1. Serine Acetyltransferase, EC 2.3.1.30
   L-Serine + Acetyl-CoA <-> O-Acetyl-L-serine + CoA  (cytosol)
   Genes: mpl:Mpal_1220 or lmn:LM5578_0280

2. Cysteine Synthase, EC 2.5.1.47, 2.5.1.65
   H2S + O-Acetyl-L-serine -> Acetate + L-Cysteine  (cytosol)
   Genes: lmo:lmo0223

3. L-Cysteine Hydrogen-Sulfide-Lyase (Deaminating; Pyruvate-Forming), EC 4.1.99.1, 4.4.1.1, 4.4.1.28
   H2O + L-Cysteine -> H2S + NH3 + Pyruvate + H+  (cytosol)
   Genes: lms:LMLG_1204 or lmn:LM5578_2569 or fia:NA23_01565

4. L-Cystine L-Cysteine-Lyase (Deaminating), EC 4.4.1.1, 4.4.1.8
   L-Cystine + H2O <-> Thiocysteine + NH3 + Pyruvate  (cytosol)
   Genes: lms:LMLG_1204 or lmn:LM5578_2569 or fia:NA23_01565

5. O-Acetyl-L-Homoserine:Hydrogen Sulfide S-(3-Amino-3-Carboxypropyl)Transferase, EC 2.5.1.49, 4.2.99.10
   H2S + O-Acetyl-L-homoserine -> Acetate + Homocysteine  (cytosol)
   Genes: tpi:TREPR_0229 or lmo:lmo0595

6. 5-Methyltetrahydropteroyltriglutamate---Homocysteine S-Methyltransferase, EC 2.1.1.14
   5-Methyltetrahydropteroyltri-L-glutamate + Homocysteine -> Tetrahydropteroyltri-L-glutamate + L-Methionine  (cytosol)
   Genes: lmj:LMOG_00888 or lmr:LMR479A_1780

7. 2-keto-4-methylthiobutyrate transamination, EC 2.6.1.5, 2.6.1.57
   4-methylthio 2-oxobutyrate + L-Glutamate <-> 2-Oxoglutarate + L-Methionine  (cytosol)
   Genes: lmt:LMRG_02585 or mdv:C5Q96_00430

8. L-Cysteate:2-oxoglutarate aminotransferase, EC 2.6.1.1
   L-Cysteate + 2-Oxoglutarate <-> 3-Sulfopyruvate + L-Glutamate  (cytosol)
   Genes: pfu:PF0522 or lmn:LM5578_2098

9. 3-Sulfino-L-Alanine:2-Oxoglutarate Aminotransferase, EC 2.6.1.1
   3-Sulfinoalanine + 2-Oxoglutarate <-> 3-Sulfinopyruvate + L-Glutamate  (cytosol)
   Genes: pfu:PF0522 or lmn:LM5578_2098

10. CGT, EC 2.6.1.1, 2.6.1.3
   L-Glutamate + Mercaptopyruvate <-> 2-Oxoglutarate + L-Cysteine  (cytosol)
   Genes: pfu:PF0522 or lmn:LM5578_2098

11. O-Acetyl-L-Homoserine Succinate-Lyase (Adding Cysteine), EC 2.5.1.48
   O-Acetyl-L-homoserine + L-Cysteine -> Acetate + H+ + Cystathionine  (cytosol)
   Genes: lmo:lmo1680

12. O-Succinylhomoserine (Thiol)-Lyase, EC 2.5.1.48, 4.2.99.9
   L-Cysteine + O-Succinyl-L-homoserine -> Succinate + H+ + (2R)-2-azaniumyl-4-{[(2R)-2-azaniumyl-2-carboxylatoethyl]sulfanyl}butanoate  (cytosol)
   Genes: lmo:lmo1680

13. Beta-cystathionase, EC 4.4.1.8
   (2R)-2-azaniumyl-4-{[(2R)-2-azaniumyl-2-carboxylatoethyl]sulfanyl}butanoate + H2O -> Homocysteine + NH3 + Pyruvate  (cytosol)
   Genes: lms:LMLG_1204 or lmn:LM5578_2569 or fia:NA23_01565

14. 5-Methyltetrahydrofolate:L-homocysteine S-methyltransferase, EC 2.1.1.13
   Homocysteine + 5-Methyltetrahydrofolate <-> L-Methionine + Tetrahydrofolate  (cytosol)
   Genes: daa:AKL17_2636 or sagr:SAIL_20510

15. Methionine Adenosyltransferase, EC 2.5.1.6
   H2O + ATP + L-Methionine -> Phosphate + PPi + S-Adenosyl-L-methionine + H+  (cytosol)
   Genes: lmt:LMRG_01303

16. DNA (cytosine-5-)-methyltransferase, EC 2.1.1.37
   DNA cytosine + S-Adenosyl-L-methionine <-> DNA 5-methylcytosine + S-Adenosyl-homocysteine + H+  (cytosol)
   Genes: ank:AnaeK_3948

17. S-Adenosyl-L-homocysteine homocysteinylribohydrolase, EC 3.2.2.9
   H2O + S-Adenosyl-homocysteine <-> S-Ribosylhomocysteine + Adenine  (cytosol)
   Genes: lmo:lmo1494

18. S-Methyl-5'-Thioadenosine:Phosphate S-Methyl-5-Thio-Alpha-D-Ribosyl-Transferase, EC 2.4.2.28
   methylthioribose-1-phosphate + Adenine -> 5-Methylthioadenosine + Phosphate  (cytosol)
   Genes: thef:E1B22_09150

19. 5'-methylthioadenosine nucleosidase, EC 3.2.2.16, 3.2.2.9
   H2O + 5-Methylthioadenosine <-> 5-Methylthio-D-ribose + Adenine  (cytosol)
   Genes: lmo:lmo1494

20. S-(5-deoxy-D-ribos-5-yl)-L-homocysteine homocysteine-lyase[(4S)-4,5-dihydroxypentan-2,3-dione-forming], EC 4.4.1.21
   S-Ribosylhomocysteine -> N-(3-Oxododecanoyl)homoserine lactone + Homocysteine  (cytosol)
   Genes: lmn:LM5578_1426

21. L-methionine:oxidized-thioredoxin S-oxidoreductase, EC 1.8.4.13, 1.8.4.14
   H2O + L-Methionine + trdox <-> L-Methionine S-oxide + trdrd  (cytosol)
   Genes: lmf:LMOf2365_1617

22. L-Methionine methanethiol-lyase (deaminating), EC 4.4.1.11
   H2O + L-Methionine -> MTTL + NH3 + 2-Oxobutyrate  (cytosol)
   Genes: rfr:Rfer_4139

23. L-Serine hydro-lyase (deaminating), EC 4.3.1.17
   L-Serine <-> Dehydroalanine + H2O  (cytosol)
   Genes: lmo:lmo1812 or lmr:LMR479A_1923

24. 3-Mercaptolactate:NAD+ oxidoreductase, EC 1.1.1.27
   3-Mercaptolactate + NAD <-> Mercaptopyruvate + NADH + H+  (cytosol)
   Genes: lmn:LM5578_1814 or tvu:AB849_006125 or lmh:LMHCC_1035 or lmo:lmo0210

25. Homoserine O-Succinyltransferase, EC 2.3.1.46
   Succinyl-CoA + L-Homoserine -> CoA + O-Succinyl-L-homoserine  (cytosol)
   Genes: lmo:lmo0594

26. METBALT-RXN, EC 2.5.1.48, 4.3.1.-
   O-Succinyl-L-homoserine + H2O -> Succinate + NH3 + H+ + 2-Oxobutyrate  (cytosol)
   Genes: lmo:lmo1680

27. Acetyl-CoA:L-homoserine O-acetyltransferase, EC 2.3.1.31
   Acetyl-CoA + L-Homoserine -> CoA + O-Acetyl-L-homoserine  (cytosol)
   Genes: lmo:lmo0594

Subsystem: Cysteine and methionine metabolism